Glyoxylate and dicarboxylate metabolism in Bacteroides thetaiotaomicron dnLKV9
Subsystem of AGORA2 Bacteroides thetaiotaomicron dnLKV9, a genome-scale metabolic model of Bacteroides thetaiotaomicron dnLKV9, version 2.01. It holds 7 reactions and 12 genes.

- 2-Hydroxy-3-oxoadipate + CO2 <-> 2-Oxoglutarate + glyoxylate + H+ in the cytosol. 2-Hydroxy-3-oxoadipate glyoxylate-lyase (carboxylating), encoded by C799_RS13570.
- glyoxylate + H+ + NADH -> glycolate + NAD+ in the cytosol. Glycolate dehydrogenase (NAD) (EC 1.1.1.26), encoded by WP_016267771.1. MetaNetX MNXR2759.
- DMF|N,N-Dimethylmethanamide|N,N-Dimethylformamide + H2O <-> Dimethylamine + Formate in the cytosol. N,N-Dimethylformamide amidohydrolase, encoded by FE838_RS17855.
- CO2 + glycolaldehyde -> H+ + 3-hydroxypyruvate in the cytosol. Glycoaldehyde:CO2 ligase (EC 4.1.1.40), encoded by C799_RS20545 or WP_032813312.1. MetaNetX MNXR3013.
- ATP + D-glycerate -> D-Glycerate 2-phosphate + ADP + H+ in the cytosol. Glycerate Kinase (EC 2.7.1.165, 2.7.1.31), encoded by WP_016268285.1 or C799_RS12540. KEGG R08572; MetaNetX MNXR100329.
- H+ + (S)-lactaldehyde + NADH <-> (S)-propane-1,2-diol + NAD+ in the cytosol. lacaldehyde reductase (S-propane-1,2-diol forming) (EC 1.1.1.77), encoded by (C799_RS00860 or WP_008762704.1) or (C799_RS00860 or WP_008762704.1). Rhea 15936; KEGG R02258; MetaNetX MNXR95714.
- 2-phosphonatoglycolate(3-) + H2O -> glycolate + phosphate in the cytosol. Phosphoglycolate Phosphatase (EC 3.1.3.18), encoded by WP_008759860.1 or C799_RS10845 or C799_RS11875. MetaNetX MNXR4193.